Pathway: Folate biosynthesis - Aneurinibacillus sp. Ricciae_BoGa-3
KEGG pathway aneu00790
Organism: Aneurinibacillus sp. Ricciae_BoGa-3 (Prokaryotes > Bacteria > Bacilli > Aneurinibacillus)
Projected from a reference pathway through KEGG orthologs, so not all of it need apply to this organism.
Only part of this genome's gene assignments is listed here.
Class: Metabolism > Metabolism of cofactors and vitamins

## PreQ1 biosynthesis, GTP => 7-Aminomethyl-7-deazaguanine (module M00988, complete in this genome)
1. GTP => Formamidopyrimidine nucleoside triphosphate. GTP + H2O <=> Formamidopyrimidine nucleoside triphosphate (R00428, EC 3.5.4.16). Catalysed by GTP cyclohydrolase IA: folE (PP175_07780), folE (PP175_09255).
2. Formamidopyrimidine nucleoside triphosphate => 2,5-Diaminopyrimidine nucleoside triphosphate. Formamidopyrimidine nucleoside triphosphate + H2O <=> 2,5-Diaminopyrimidine nucleoside triphosphate + Formate (R05046, EC 3.5.4.16). Catalysed by GTP cyclohydrolase IA: folE.
3. 2,5-Diaminopyrimidine nucleoside triphosphate <=> 2,5-Diamino-6-(5'-triphosphoryl-3',4'-trihydroxy-2'-oxopentyl)-amino-4-oxopyrimidine (R05048, EC 3.5.4.16). Catalysed by GTP cyclohydrolase IA: folE.
4. 2,5-Diamino-6-(5'-triphosphoryl-3',4'-trihydroxy-2'-oxopentyl)-amino-4-oxopyrimidine => 7,8-Dihydroneopterin 3'-triphosphate. 7,8-Dihydroneopterin 3'-triphosphate + H2O <=> 2,5-Diamino-6-(5'-triphosphoryl-3',4'-trihydroxy-2'-oxopentyl)-amino-4-oxopyrimidine (R04639, EC 3.5.4.16). Catalysed by GTP cyclohydrolase IA: folE.
5. 7,8-Dihydroneopterin 3'-triphosphate => 6-Carboxy-5,6,7,8-tetrahydropterin. Reaction R09959.
6. 6-Carboxy-5,6,7,8-tetrahydropterin => 7-Carboxy-7-carbaguanine. Reaction R10002.
7. 7-Carboxy-7-carbaguanine => 7-Cyano-7-carbaguanine. 2 ATP + Ammonia + 7-Carboxy-7-carbaguanine <=> 2 AMP + 2 Diphosphate + 7-Cyano-7-carbaguanine (R09978, EC 6.3.4.20). Catalysed by 7-cyano-7-deazaguanine synthase: queC (PP175_07045).
8. 7-Cyano-7-carbaguanine => 7-Aminomethyl-7-carbaguanine. 7-Aminomethyl-7-carbaguanine + 2 NADP+ <=> 7-Cyano-7-carbaguanine + 2 NADPH + 2 H+ (R07605, EC 1.7.1.13). Catalysed by 7-cyano-7-deazaguanine reductase: queF (PP175_07050).

## Further reactions
  7,8-Dihydroneopterin => 6-(Hydroxymethyl)-7,8-dihydropterin. 7,8-Dihydroneopterin <=> Glycolaldehyde + 6-(Hydroxymethyl)-7,8-dihydropterin (R03504, EC 4.1.2.25). Catalysed by 7,8-dihydroneopterin aldolase/epimerase/oxygenase: folB (PP175_00905).
  6-(Hydroxymethyl)-7,8-dihydropterin => 6-Hydroxymethyl-7,8-dihydropterin diphosphate. ATP + 6-(Hydroxymethyl)-7,8-dihydropterin <=> AMP + 6-Hydroxymethyl-7,8-dihydropterin diphosphate (R03503, EC 2.7.6.3). Catalysed by 2-amino-4-hydroxy-6-hydroxymethyldihydropteridine diphosphokinase: folK (PP175_00910).
  6-(Hydroxymethyl)-7,8-dihydropterin => Dihydropteroate. 6-(Hydroxymethyl)-7,8-dihydropterin + 4-Aminobenzoate <=> Dihydropteroate + H2O (R03066, EC 2.5.1.15). Catalysed by dihydropteroate synthase: folP (PP175_00900).
  6-Hydroxymethyl-7,8-dihydropterin diphosphate => Dihydropteroate. 6-Hydroxymethyl-7,8-dihydropterin diphosphate + 4-Aminobenzoate <=> Diphosphate + Dihydropteroate (R03067, EC 2.5.1.15). Catalysed by dihydropteroate synthase: folP.
  GTP => (8S)-3',8-Cyclo-7,8-dihydroguanosine 5'-triphosphate. GTP + S-Adenosyl-L-methionine + Reduced acceptor <=> (8S)-3',8-Cyclo-7,8-dihydroguanosine 5'-triphosphate + 5'-Deoxyadenosine + L-Methionine + Acceptor (R09394, EC 4.1.99.22). Catalysed by GTP 3',8-cyclase: moaA (PP175_05880), moaA (PP175_07260), moaA (PP175_12785).
  (8S)-3',8-Cyclo-7,8-dihydroguanosine 5'-triphosphate => Precursor Z. (8S)-3',8-Cyclo-7,8-dihydroguanosine 5'-triphosphate + H2O <=> Precursor Z + Diphosphate (R11372, EC 4.6.1.17). Catalysed by cyclic pyranopterin monophosphate synthase: moaC (PP175_07265).
  Molybdopterin => Adenylated molybdopterin. ATP + Molybdopterin <=> Diphosphate + Adenylated molybdopterin (R09726, EC 2.7.7.75). Catalysed by molybdopterin adenylyltransferase: PP175_13465.
  7,8-Dihydroneopterin => 7,8-Dihydroxanthopterin. 7,8-Dihydroneopterin + Oxygen <=> 7,8-Dihydroxanthopterin + Formate + Glycolaldehyde (R11037, EC 1.13.11.81). Catalysed by 7,8-dihydroneopterin aldolase/epimerase/oxygenase: folB.
  7,8-Dihydroneopterin <=> 7,8-Dihydromonapterin (R11073, EC 5.1.99.8). Catalysed by 7,8-dihydroneopterin aldolase/epimerase/oxygenase: folB.
  4-Amino-4-deoxychorismate => 4-Aminobenzoate. 4-Amino-4-deoxychorismate <=> 4-Aminobenzoate + Pyruvate (R05553, EC 4.1.3.38). Catalysed by 4-amino-4-deoxychorismate lyase: pabC (PP175_00895).
  Chorismate => 4-Amino-4-deoxychorismate. Chorismate + 2 L-Glutamine + H2O <=> 4-Amino-4-deoxychorismate + 2 L-Glutamate + Ammonia (R12939, EC 2.6.1.123). Catalysed by 4-amino-4-deoxychorismate synthase (2-amino-4-deoxychorismate-forming) component II: pabA (PP175_00890).

## Modules complete in this genome
  PreQ1 biosynthesis, GTP => 7-Aminomethyl-7-deazaguanine (M00988)
